One subsystem of AGORA 1.03 Neisseria subflava NJ9703, a genome-scale metabolic model of Neisseria subflava NJ9703: 5 reactions and 5 genes.

- L-3-Cyanoalanine + L-glutamate(1-) + proton ⇌ gamma-Glutamyl-beta-cyanoalanine + Water in the cytosol. (5-Glutamyl)-peptide:amino-acid 5-glutamyltransferase, encoded by g.2187.peg.1603.
- L-3-Cyanoalanine + L-glutamate(1-) + 2 proton → gamma-Glutamyl-3-aminopropiononitrile + carbon dioxide + Water in the cytosol. (5-Glutamyl)-peptide:amino-acid 5-glutamyltransferase, encoded by g.2187.peg.1603.
- L-cysteinylglycine + Water → L-cysteine + Glycine in the cytosol. Alanyl Aminopeptidase (Cys-Gly) (EC 3.4.11.1, 3.4.11.2, 3.4.11.23), encoded by g.2187.peg.772 or g.2187.peg.1884 or g.2187.peg.1506.
- ATP + gamma-L-Glutamyl-L-cysteine + Glycine → ADP + Reduced glutathione + proton + hydrogenphosphate in the cytosol. Glutathione Synthetase (EC 6.3.2.3), encoded by g.2187.peg.1266.
- L-cysteinylglycine + L-glutamate(1-) → Reduced glutathione + Water in the cytosol. Gamma-glutamyltransferase, encoded by g.2187.peg.1603.

Subsystem: Glutathione metabolism